Folate Metabolism in Enterobacter cloacae subsp cloacae ATCC 13047
Subsystem of EMBL GEMs Enterobacter cloacae subsp cloacae ATCC 13047, a genome-scale metabolic model of Enterobacter cloacae subsp cloacae ATCC 13047. It holds 9 reactions and 10 genes.
The model file names no subsystems; reactions are grouped by the subsystem or pathway that their identifiers have in BiGG, VMH, KEGG or MetaCyc, so a group may be only a fragment of its pathway.

reaction | equation | compartment | EC | gene rule | PMID
Glycolaldehyde dehydrogenase | Glycolaldehyde + H2O + Nicotinamide adenine dinucleotide → Glycolate + 2 H+ + Nicotinamide adenine dinucleotide - reduced | cytosol | 1.2.1.21 | YP_003614735.1 | -
Aminomethyltransferase | 5-Formyltetrahydrofolate + H+ → H2O + 5,10-Methenyltetrahydrofolate | cytosol | 2.1.2.10 | YP_003614720.1 | -
Methenyltetrahydrofolate cyclohydrolase | H2O + 5,10-Methenyltetrahydrofolate ⇌ 10-Formyltetrahydrofolate + H+ | cytosol | 3.5.4.9 | YP_003611787.1 | -
Formyltetrahydrofolate deformylase | 10-Formyltetrahydrofolate + H2O → Formate + H+ + 5,6,7,8-Tetrahydrofolate | cytosol | 3.5.1.10 | YP_003612135.1 | -
Glycine Cleavage System | Glycine + Nicotinamide adenine dinucleotide + 5,6,7,8-Tetrahydrofolate → CO2 + 5,10-Methylenetetrahydrofolate + Nicotinamide adenine dinucleotide - reduced + Ammonium | cytosol | 2.1.2.10 | YP_003611427.1 and YP_003614712.1 and YP_003614713.1 and YP_003614714.1 | -
Methylenetetrahydrofolate dehydrogenase (NADP) | 5,10-Methylenetetrahydrofolate + Nicotinamide adenine dinucleotide phosphate ⇌ 5,10-Methenyltetrahydrofolate + Nicotinamide adenine dinucleotide phosphate - reduced | cytosol | 1.5.1.5 | YP_003611787.1 | -
Tetrahydrofolate aminomethyltransferase | H2O + 5,10-Methenyltetrahydrofolate → 5-Formyltetrahydrofolate + H+ | cytosol | 2.1.2.10 | YP_003614371.1 | -
5,10-methylenetetrahydrofolate reductase (NADH) | 2 H+ + 5,10-Methylenetetrahydrofolate + Nicotinamide adenine dinucleotide - reduced → 5-Methyltetrahydrofolate + Nicotinamide adenine dinucleotide | cytosol | 1.5.1.20 | YP_003615508.1 | -
5,10-methylenetetrahydrofolate reductase (NADH) | H+ + 5,10-Methylenetetrahydrofolate + Nicotinamide adenine dinucleotide - reduced → 5-Methyltetrahydrofolate + Nicotinamide adenine dinucleotide | cytosol | 1.5.1.20 | YP_003615508.1 | -